One subsystem of P3_B3 (Mvgnu/glyclact), a genome-scale metabolic model of an organism or community that the file does not name: 3 reactions and 2 genes.
The model file names no subsystems; reactions are grouped by the subsystem or pathway that their identifiers have in BiGG, VMH, KEGG or MetaCyc, so a group may be only a fragment of its pathway.

reaction | equation | compartment | EC | gene rule | PMID
A6PAG | ATP + D-Galactose => ADP + D-Galactose 6-phosphate + H+ | cytosol | - | - | -
D Fructose 1 phosphate D glyceraldehyde 3 phosphate lyase | D-Fructose 1-phosphate <=> Dihydroxyacetone phosphate + D-Glyceraldehyde | cytosol | 4.1.2.13 | KONNABIK_03376 | -
D sorbitol dehydrogenase  D fructose producing | Nicotinamide adenine dinucleotide + D-Sorbitol => D-Fructose + H+ + Nicotinamide adenine dinucleotide - reduced | cytosol | 1.1.1.14, 1.1.1.15 | KONNABIK_00668 | -

Genes: KONNABIK_03376, KONNABIK_00668

Subsystem: Fructose and mannose metabolism